Phenylalanine metabolism in Escherichia coli (strain 'clone D i2')
Subsystem of Path2Models BMID000000142537, a genome-scale metabolic model of Escherichia coli (strain 'clone D i2'). It holds 12 reactions and 12 genes.
The model assigns no subsystems; reactions are grouped by the KEGG pathway of their KEGG reaction, so a group may be only a fragment of its pathway. Arrows are two-way because the pipeline did not curate directions.

reaction | equation | compartment | EC | gene rule | PMID
L-Phenylalanine:2-oxoglutarate aminotransferase | 2-oxoglutarate + L-phenylalanine <-> keto-phenylpyruvate + L-glutamate | intracellular | 2.6.1.1, 2.6.1.24, 2.6.1.42, 2.6.1.5, 2.6.1.57, 2.6.1.58, 2.6.1.60, 2.6.1.7, 2.6.1.9 | i02_4616 or i02_2348 | -
D-phenylalanine:acceptor oxidoreductase (deaminating) | H2O + D-phenylalanine zwitterion + an oxidized electron acceptor <-> NH4(+) + keto-phenylpyruvate + AH2 | intracellular | 1.4.99.1 | i02_1469 | -
2-phenylacetamide amidohydrolase | H(+) + H2O + 2-phenylacetamide <-> H(+) + NH4(+) + phenylacetate | intracellular | 3.5.1.4 | i02_2267 | -
L-phenylalanine:NAD+ oxidoreductase (deaminating) | H2O + NAD(+) + L-phenylalanine <-> H(+) + NADH(2-) + NH4(+) + keto-phenylpyruvate | intracellular | 1.4.1.20, 1.4.1.9 | i02_2348 or i02_4616 | -
(S)-3-hydroxyacyl-CoA:NAD+ oxidoreductase | H(+) + NADH(2-) + 3-oxoadipyl-CoA(5-) <-> 3-hydroxyadipyl-CoA + NAD(+) | intracellular | 1.1.1.157, 1.1.1.35 | i02_2276 or i02_2683 or i02_4387 | -
(3S)-3-hydroxyacyl-CoA hydro-lyase | H2O + 2,3-didehydroadipoyl-CoA <-> 3-hydroxyadipyl-CoA | intracellular | 4.2.1.17 | i02_2683 or i02_4387 | -
acetaldehyde:NAD+ oxidoreductase (CoA-acetylating) | H(+) + NADH(2-) + acetyl-CoA(4-) <-> CoA + acetaldehyde + NAD(+) | intracellular | 1.2.1.10 | i02_1537 or i02_2777 | -
L-Phenylalanine:oxygen oxidoreductase (deaminating) | H2O + dioxygen + L-phenylalanine <-> NH4(+) + keto-phenylpyruvate + hydrogen peroxide | intracellular | 1.4.3.2 | i02_2348 or i02_4616 | -
L-phenylalanine:pyruvate aminotransferase | pyruvate + L-phenylalanine <-> keto-phenylpyruvate + L-alanine zwitterion | intracellular | 2.6.1.58 | i02_2348 or i02_4616 | -
N-Benzoylglycine amidohydrolase | benzoate + glycine <-> N-benzoylglycine + H2O | intracellular | 3.5.1.32 | i02_4515 | -
L-Phenylalanine:oxygen 2-oxidoreductase (decarboxylating) | dioxygen + L-phenylalanine <-> CO(2) + 2-phenylacetamide | intracellular | 1.11.1.21, 1.11.1.7 | i02_4492 | -
Succinyl-CoA:acetyl-CoA C-acyltransferase | CoA + 3-oxoadipyl-CoA(5-) <-> acetyl-CoA(4-) + succinyl-CoA(5-) | intracellular | 2.3.1.-, 2.3.1.16, 2.3.1.174 | i02_2684 | -

Genes: i02_4616, i02_2348, i02_1469, i02_2267, i02_4515, i02_4492, i02_2276, i02_2683, i02_4387, i02_2684, i02_1537, i02_2777